A KEGG organism pathway
Organism: Pseudonocardia sp. HH130629-09 (Prokaryotes > Bacteria > Actinomycetota > Pseudonocardia)
Genes are placed on KEGG's reference pathway by orthology. The organism may not use every step.

Reactions:
* UDP-glucose <=> UDP-glucuronate. UDP-glucose + H2O + 2 NAD+ <=> UDP-glucuronate + 2 NADH + 2 H+ (R00286, EC 1.1.1.22). Catalysed by UDPglucose 6-dehydrogenase: XF36_02850.
* Xylitol <=> D-Xylulose. Xylitol + NAD+ <=> D-Xylulose + NADH + H+ (R01896, EC 1.1.1.14). Catalysed by L-iditol 2-dehydrogenase: XF36_12745, XF36_01430.
* D-Xylulose <=> D-Xylulose 5-phosphate. ATP + D-Xylulose <=> ADP + D-Xylulose 5-phosphate (R01639, EC 2.7.1.17). Catalysed by xylulokinase: XF36_16880, XF36_08565, XF36_12620.
* D-Glucose 1-phosphate => UDP-glucose. UTP + D-Glucose 1-phosphate <=> Diphosphate + UDP-glucose (R00289, EC 2.7.7.9). Catalysed by UTP--glucose-1-phosphate uridylyltransferase: XF36_21295.
* D-Fructuronate <=> D-Mannonate. D-Mannonate + NAD+ <=> D-Fructuronate + NADH + H+ (R02454, EC 1.1.1.57). Catalysed by fructuronate reductase: XF36_12750.
* D-Mannonate <=> 2-Dehydro-3-deoxy-D-gluconate. D-Mannonate <=> 2-Dehydro-3-deoxy-D-gluconate + H2O (R05606, EC 4.2.1.8). Catalysed by mannonate dehydratase: XF36_12755.
* D-Xylose <=> D-Xylulose (R01432, EC 5.3.1.5). Catalysed by xylose isomerase: XF36_02920.
* D-Ribulose 5-phosphate <=> D-Xylulose 5-phosphate (R01529, EC 5.1.3.1). Catalysed by ribulose-phosphate 3-epimerase: XF36_11295.
* D-Ribulose <=> D-Ribulose 5-phosphate. ATP + D-Ribulose <=> ADP + D-Ribulose 5-phosphate (R01526, EC 2.7.1.16). Catalysed by L-ribulokinase: XF36_13415.
* D-Ribulose 1-phosphate <=> Glycerone phosphate + Glycolaldehyde (R12696, EC 4.1.2.17). Catalysed by L-fuculose-phosphate aldolase: XF36_09535.
* L-Arabinose <=> L-Ribulose (R01761, EC 5.3.1.4). Catalysed by L-arabinose isomerase: XF36_13425.
* L-Ribulose <=> L-Ribulose 5-phosphate. ATP + L-Ribulose <=> ADP + L-Ribulose 5-phosphate (R02439, EC 2.7.1.16). Catalysed by L-ribulokinase: XF36_13415.
* L-Ribulose 5-phosphate <=> D-Xylulose 5-phosphate (R05850, EC 5.1.3.4). Catalysed by L-ribulose-5-phosphate 4-epimerase: XF36_13420.

This pathway is Pentose and glucuronate interconversions - Pseudonocardia sp. HH130629-09.
KEGG pathway pseh00040
Class: Metabolism > Carbohydrate metabolism
